blankName (saracardoso/Metabolic_Models): Fatty acid biosynthesis (unsaturated)
Organism: Homo sapiens
32 reactions and 15 genes.

- H+ + malonyl-CoA + oleoyl-CoA -> 3-oxo-11-cis-eicosenoyl-CoA + CO2 + CoA in the cytosol. MAR02305 (EC 2.3.1.199), encoded by ELOVL5 or ELOVL1 or ELOVL4 or ELOVL3 or ELOVL7 or ELOVL6 or ELOVL2. PMID 10970790. MetaNetX MNXR103830.
- 3-oxo-11-cis-eicosenoyl-CoA + H+ + NADPH -> 3(S)-hydroxy-11-cis-eicosenoyl-CoA + NADP+ in the cytosol. MAR02307 (EC 1.1.1.330), encoded by HSD17B12. PMID 10970790. MetaNetX MNXR103833.
- 3(S)-hydroxy-11-cis-eicosenoyl-CoA -> H2O + trans,cis-2,11-eicosadienoyl-CoA in the cytosol. MAR02309 (EC 4.2.1.134), encoded by HACD3 or HIGD2A or HACD1 or HACD4 or HACD2. PMID 10970790. MetaNetX MNXR103834.
- H+ + NADPH + trans,cis-2,11-eicosadienoyl-CoA -> (11Z)-eicosenoyl-CoA + NADP+ in the cytosol. MAR02311 (EC 1.3.1.93), encoded by TECR or TECRL. PMID 10970790. MetaNetX MNXR103835.
- (11Z)-eicosenoyl-CoA + H+ + malonyl-CoA -> 3-oxo-13cis-docosenoyl-CoA + CO2 + CoA in the cytosol. MAR02315 (EC 2.3.1.199), encoded by ELOVL5 or ELOVL1 or ELOVL4 or ELOVL3 or ELOVL7 or ELOVL6 or ELOVL2. PMID 10970790. MetaNetX MNXR103831.
- 3-oxo-13cis-docosenoyl-CoA + H+ + NADPH -> 3(S)-hydroxy-13-cis-docosenoyl-CoA + NADP+ in the cytosol. MAR02317 (EC 1.1.1.330), encoded by HSD17B12. PMID 10970790. MetaNetX MNXR103836.
- 3(S)-hydroxy-13-cis-docosenoyl-CoA -> H2O + trans,cis-2,13-docosadienoyl-CoA in the cytosol. MAR02319 (EC 4.2.1.134), encoded by HACD3 or HIGD2A or HACD1 or HACD4 or HACD2. PMID 10970790. MetaNetX MNXR103837.
- H+ + NADPH + trans,cis-2,13-docosadienoyl-CoA -> (13Z)-docosenoyl-CoA + NADP+ in the cytosol. MAR02321 (EC 1.3.1.93), encoded by TECR or TECRL. PMID 10970790. MetaNetX MNXR103838.
- (13Z)-docosenoyl-CoA + H+ + malonyl-CoA -> 3-oxo-cis-15-tetracosaenoyl-CoA + CO2 + CoA in the cytosol. MAR02324 (EC 2.3.1.199), encoded by ELOVL5 or ELOVL1 or ELOVL4 or ELOVL3 or ELOVL7 or ELOVL6 or ELOVL2. PMID 10970790. MetaNetX MNXR103832.
- 3-oxo-cis-15-tetracosaenoyl-CoA + H+ + NADPH -> 3(S)-hydroxy-cis-15-tetracosaenoyl-CoA + NADP+ in the cytosol. MAR02326 (EC 1.1.1.330), encoded by HSD17B12. PMID 10970790. MetaNetX MNXR103840.
- 3(S)-hydroxy-cis-15-tetracosaenoyl-CoA -> H2O + trans,cis-2,15-tetracosadienoyl-CoA in the cytosol. MAR02328 (EC 4.2.1.134), encoded by HACD3 or HIGD2A or HACD1 or HACD4 or HACD2. PMID 10970790. MetaNetX MNXR103841.
- H+ + NADPH + trans,cis-2,15-tetracosadienoyl-CoA -> (15Z)-tetracosenoyl-CoA + NADP+ in the cytosol. MAR02330 (EC 1.3.1.93), encoded by TECR or TECRL. PMID 10970790. MetaNetX MNXR103842.
- (15Z)-tetracosenoyl-CoA + H+ + malonyl-CoA -> 3-oxo-hexacosenoyl-CoA + CO2 + CoA in the cytosol. MAR02332 (EC 2.3.1.199), encoded by ELOVL5 or ELOVL1 or ELOVL4 or ELOVL3 or ELOVL7 or ELOVL6 or ELOVL2. PMID 10970790.
- 3-oxo-hexacosenoyl-CoA + H+ + NADPH -> 3(S)-hydroxy-hexacosenoyl-CoA + NADP+ in the cytosol. MAR02334 (EC 1.1.1.330), encoded by HSD17B12. PMID 10970790.
- 3(S)-hydroxy-hexacosenoyl-CoA -> H2O + trans,cis-2,17-hexacosadienoyl-CoA in the cytosol. MAR02336 (EC 4.2.1.134), encoded by HACD3 or HIGD2A or HACD1 or HACD4 or HACD2. PMID 10970790.
- H+ + NADPH + trans,cis-2,17-hexacosadienoyl-CoA -> hexacosenoyl-CoA + NADP+ in the cytosol. MAR02338 (EC 1.3.1.93), encoded by TECR or TECRL. PMID 10970790.
- cis-vaccenoyl-CoA + H+ + malonyl-CoA -> 3-oxo-13-cis-eicosenoyl-CoA + CO2 + CoA in the cytosol. MAR02342 (EC 2.3.1.199), encoded by ELOVL5 or ELOVL1 or ELOVL4 or ELOVL3 or ELOVL7 or ELOVL6 or ELOVL2. PMID 10970790.
- 3-oxo-13-cis-eicosenoyl-CoA + H+ + NADPH -> 3(S)-hydroxy-13-cis-eicosenoyl-CoA + NADP+ in the cytosol. MAR02343 (EC 1.1.1.330), encoded by HSD17B12. PMID 10970790.
- 3(S)-hydroxy-13-cis-eicosenoyl-CoA -> H2O + trans,cis-2,13-eicosadienoyl-CoA in the cytosol. MAR02344 (EC 4.2.1.134), encoded by HACD3 or HIGD2A or HACD1 or HACD4 or HACD2. PMID 10970790.
- H+ + NADPH + trans,cis-2,13-eicosadienoyl-CoA -> (13Z)-eicosenoyl-CoA + NADP+ in the cytosol. MAR02345 (EC 1.3.1.93), encoded by TECR or TECRL. PMID 10970790.
- (7Z)-octadecenoyl-CoA + H+ + malonyl-CoA -> 3-oxo-9-cis-eicosenoyl-CoA + CO2 + CoA in the cytosol. MAR02347 (EC 2.3.1.199), encoded by ELOVL5 or ELOVL1 or ELOVL4 or ELOVL3 or ELOVL7 or ELOVL6 or ELOVL2. PMID 10970790.
- 3-oxo-9-cis-eicosenoyl-CoA + H+ + NADPH -> 3(S)-hydroxy-9-cis-eicosenoyl-CoA + NADP+ in the cytosol. MAR02348 (EC 1.1.1.330), encoded by HSD17B12. PMID 10970790.
- 3(S)-hydroxy-9-cis-eicosenoyl-CoA -> H2O + trans,cis-2,9-eicosadienoyl-CoA in the cytosol. MAR02349 (EC 4.2.1.134), encoded by HACD3 or HIGD2A or HACD1 or HACD4 or HACD2. PMID 10970790.
- H+ + NADPH + trans,cis-2,9-eicosadienoyl-CoA -> 9-eicosenoyl-CoA + NADP+ in the cytosol. MAR02350 (EC 1.3.1.93), encoded by TECR or TECRL. PMID 10970790.
- 9-eicosenoyl-CoA + H+ + malonyl-CoA -> 3-oxo-11cis-docosenoyl-CoA + CO2 + CoA in the cytosol. MAR02353 (EC 2.3.1.199), encoded by ELOVL5 or ELOVL1 or ELOVL4 or ELOVL3 or ELOVL7 or ELOVL6 or ELOVL2. PMID 10970790.
- 3-oxo-11cis-docosenoyl-CoA + H+ + NADPH -> 3(S)-hydroxy-11-cis-docosenoyl-CoA + NADP+ in the cytosol. MAR02354 (EC 1.1.1.330), encoded by HSD17B12. PMID 10970790.
- 3(S)-hydroxy-11-cis-docosenoyl-CoA -> H2O + trans,cis-2,11-docosadienoyl-CoA in the cytosol. MAR02355 (EC 4.2.1.134), encoded by HACD3 or HIGD2A or HACD1 or HACD4 or HACD2. PMID 10970790.
- H+ + NADPH + trans,cis-2,11-docosadienoyl-CoA -> (11Z)-docosenoyl-CoA + NADP+ in the cytosol. MAR02356 (EC 1.3.1.93), encoded by TECR or TECRL. PMID 10970790.
- (6Z,9Z)-octadecadienoyl-CoA + H+ + malonyl-CoA -> 3-oxo-eicosadienoyl-CoA + CO2 + CoA in the cytosol. MAR02361 (EC 2.3.1.199), encoded by ELOVL5 or ELOVL1 or ELOVL4 or ELOVL3 or ELOVL7 or ELOVL6 or ELOVL2. PMID 10970790.
- 3-oxo-eicosadienoyl-CoA + H+ + NADPH -> 3(S)-hydroxy-3-oxo-eicosadienoyl-CoA + NADP+ in the cytosol. MAR02362 (EC 1.1.1.330), encoded by HSD17B12. PMID 10970790.
- 3(S)-hydroxy-3-oxo-eicosadienoyl-CoA -> H2O + trans,cis-2,8,11-eicosatrienoyl-CoA in the cytosol. MAR02363 (EC 4.2.1.134), encoded by HACD3 or HIGD2A or HACD1 or HACD4 or HACD2. PMID 10970790.
- H+ + NADPH + trans,cis-2,8,11-eicosatrienoyl-CoA -> (8Z,11Z)-eicosadienoyl-CoA + NADP+ in the cytosol. MAR02364 (EC 1.3.1.93), encoded by TECR or TECRL. PMID 10970790.

Genes: ELOVL5, ELOVL1, ELOVL4, ELOVL3, ELOVL7, ELOVL6, ELOVL2, HSD17B12, HACD3, HIGD2A, HACD1, HACD4, HACD2, TECR, TECRL